AGORA2 Weissella koreensis KACC 15510, a genome-scale metabolic model of Weissella koreensis KACC 15510: subsystems with one or two reactions

Benzoate degradation
1. 4-oxalocrotonate tautomerase (2HMCOXT), EC 5.3.2.6
   2-Hydroxymuconate <=> 4-Oxalocrotonate  (cytosol)
   Genes: WKK_RS00730
2. 4-carboxymuconolactone decarboxylase (CMLDC), EC 4.1.1.44
   2-Carboxy-2,5-dihydro-5-oxofuran-2-acetate + H+ => 5-Oxo-4,5-dihydrofuran-2-acetate + CO2  (cytosol)
   Genes: WKK_RS03775

Tryptophan metabolism
1. Acetyl Coenzyme A C-Acetyltransferase (ACACT1r), EC 2.3.1.9
   2 Acetyl-CoA <=> Acetoacetyl-CoA + CoA  (cytosol)
   Genes: WKK_RS06690 or WKK_RS06690

Butanoate metabolism
1. R R butanediol dehydrogenase (BTDD_RR), EC 1.1.1.4
   R R 2 3 Butanediol + NAD+ <=> (R)-Acetoin + H+ + NADH  (cytosol)
   Genes: WKK_RS02020
2. acetoin dehydrogenase complex (ACTNDH), EC 2.3.1.190
   (R)-Acetoin + CoA + NAD+ <=> Acetaldehyde + Acetyl-CoA + H+ + NADH  (cytosol)
   Genes: unknown gene and lpdA and WKK_RS06510 and WKK_RS06520

Glutathione metabolism
1. Alanyl Aminopeptidase (Cys-Gly) (AMPTASECG), EC 3.4.11.1, 3.4.11.2, 3.4.11.23, 3.4.13.-, 3.4.13.18
   L-cysteinylglycine + H2O => L-cysteine + Glycine  (cytosol)
   Genes: (map or map) or WKK_RS04940
2. glutathione disulfide reductase (GTHRD), EC 1.8.1.7
   2 Reduced glutathione + NADP+ <=> Oxidized glutathione + H+ + NADPH  (cytosol)

Vitamin B6 metabolism
1. Erythrose 4-phosphate dehydrogenase (E4PD), EC 1.2.1.72
   D-Erythrose 4-phosphate + H2O + NAD+ <=> 4-Phospho-D-erythronate + 2 H+ + NADH  (cytosol)
   Genes: gap
2. Pyridoxine biosynthesis glutamine amidotransferase (PLPS), EC 2.4.2.-
   Glyceraldehyde 3-phosphate + L-glutamine + D-ribulose 5-phosphate(2-) => L-glutamate + 3 H2O + H+ + phosphate + Pyridoxal 5-phosphate  (cytosol)

Drug metabolism
1. Cytosine Deaminase (5-Fluorocytosine) (FCSND)
   5-Fluorocytosine + H2O + H+ => 5-Fluorouracil + Ammonium  (cytosol)
   Genes: 1045854.4.1005.peg

Heparan sulfate degradation
1. B-galactosidase (Lactulose) (GALASE_LACTL)
   H2O + Lactulose => D-Fructose + D-Galactose  (cytosol)
   Genes: 1045854.4.465_14.peg

Glutamate metabolism
1. glutamate racemase (GLUR), EC 5.1.1.3
   D-Glutamate <=> L-glutamate  (cytosol)
   Genes: murI
2. Glutamine Synthetase (GLNS), EC 6.3.1.2
   ATP + L-glutamate + Ammonium => ADP + L-glutamine + H+ + phosphate  (cytosol)
   Genes: glnA

tRNA Charging
1. Glutamyl-tRNA synthetase (GLUTRS), EC 6.1.1.17
   ATP + L-glutamate + tRNA (Glu) => AMP + L-Glutamyl-tRNA(Glu) + Diphosphate  (cytosol)
   Genes: gltX

Lysine metabolism
1. L-2-Amino-6-oxopimelate conversion to 2,3,4,5-Tetrahydrodipicolinate (spontaneous) (L2A6ODs)
   L-2-Amino-6-oxopimelate => H2O + H+ + 2,3,4,5-Tetrahydrodipicolinate  (cytosol)

Oxidative phosphorylation
1. Inorganic Diphosphatase (PPA), EC 3.6.1.1
   H2O + Diphosphate => H+ + 2 phosphate  (cytosol)
   Genes: WKK_RS00490

Propanoate metabolism
1. Phosphate acetyltransferase (PTA2), EC 2.3.1.8
   phosphate + Propanoyl-CoA => CoA + Propanoyl phosphate  (cytosol)
   Genes: pta
2. Propionate kinase (PPAKr), EC 2.7.2.1
   ADP + Propanoyl phosphate <=> ATP + Propionate  (cytosol)
   Genes: WKK_RS00685 or WKK_RS04785

Lipoate metabolism
1. RE1944 (RE1944C), EC 2.3.1.65
   ATP + Lipoate <=> lipoyl-AMP(1-) + Diphosphate  (cytosol)
   Genes: lplA

Lipopolysaccharide biosynthesis
1. dTDP-4-dehydrorhamnose reductase, reversible (TDPDRRr), EC 1.1.1.133
   dTDP-4-dehydro-6-deoxy-L-mannose(2-) + H+ + NADPH <=> dTDP-L-rhamnose + NADP+  (cytosol)
   Genes: rfbD

Nucleotide sugar metabolism
1. DTDPglucose 4, 6-Dehydratase (TDPGDH), EC 4.2.1.46
   dTDP-glucose(2-) => dTDP-4-dehydro-6-deoxy-alpha-D-glucose(2-) + H2O  (cytosol)
   Genes: rfbB

ROS detoxification
1. hydrogen peroxide reductase (thioredoxin) (THIORDXi), EC 1.11.1.7
   Hydrogen peroxide + Reduced thioredoxin => 2 H2O + Oxidized thioredoxin  (cytosol)
   Genes: trxA or trxA or trxA

Sulfur metabolism
1. Thioredoxin reductase (EC 1.8.1.9) (TRDRr)
   H+ + NADPH + Oxidized thioredoxin <=> NADP+ + Reduced thioredoxin  (cytosol)
   Genes: trxB or WKK_RS02310 or trxB or trxB

Glyoxylate and dicarboxylate metabolism
1. tartronate semialdehyde reductase irreversible (TRSAR)
   2-Hydroxy-3-oxopropanoate + H+ + NADH => D-glycerate + NAD+  (cytosol)
   Genes: WKK_RS01645
2. tartronate semialdehyde reductase, NADP (TRSARry), EC 1.1.1.60
   2-Hydroxy-3-oxopropanoate + H+ + NADPH <=> D-glycerate + NADP+  (cytosol)
   Genes: WKK_RS01645

Tyrosine metabolism
1. Tyrosine Transaminase (TYRTA), EC 2.6.1.1, 2.6.1.5, 2.6.1.57, 2.6.1.9
   2-Oxoglutarate + L-tyrosine <=> 3-(4-hydroxyphenyl)pyruvate + L-glutamate  (cytosol)
   Genes: WKK_RS05500

Unassigned
1. ATP:(R)-Glycerate 3-Phosphotransferase Ec:2.7.1.31 (r0339)
   ATP + D-glycerate => 3-Phospho-D-glycerate + ADP + H+  (cytosol)
   Genes: WKK_RS02025